Cysteine Metabolism in an organism or community that the file does not name
Subsystem of SRR9205718.asm1 (Gibbons-Lab/2021_microbiome_course_data), a genome-scale metabolic model of an organism or community that the file does not name. It holds 17 reactions and 29 genes.
The model file names no subsystems; reactions are grouped by the subsystem or pathway that their identifiers have in BiGG, VMH, KEGG or MetaCyc, so a group may be only a fragment of its pathway.

1. 3-sulfino-alanine transaminase (irreversible) (3SALATAi), EC 2.6.1.1
   3-Sulfino-L-alanine + 2-Oxoglutarate + H+ ⇌ 3-Sulfinopyruvate + L-Glutamate  (cytosol)
   Genes: k141_41_155 or k141_84_6
   MetaNetX MNXR94980

2. Alanyl aminopeptidase (cys-gly) (AMPTASECG), EC 3.4.11.1, 3.4.11.2, 3.4.11.23, 3.4.13.-, 3.4.13.18
   Cys Gly + H2O → L-Cysteine + Glycine  (cytosol)
   Genes: k141_174_117 or k141_40_199 or k141_43_74 or (k141_122_249 and k141_6_28)
   Rhea 28783, 28784; KEGG R00899; MetaNetX MNXR95828

3. Cysteine Desulfhydrase (CYSDS), EC 4.4.1.1, 4.4.1.28, 4.4.1.8
   L-Cysteine + H2O → Hydrogen sulfide + Ammonium + Pyruvate  (cytosol)
   Genes: k141_155_77 or k141_158_15 or k141_24_4 or k141_40_315 or k141_41_46
   Rhea 24931, 24932; KEGG R00782; MetaNetX MNXR96994

4. Cysteine synthase (CYSS), EC 2.5.1.47, 2.5.1.65
   O-Acetyl-L-serine + Hydrogen sulfide → Acetate + L-Cysteine + H+  (cytosol)
   Genes: k141_158_15 or k141_16_120 or k141_77_9
   Rhea 14829, 14830; KEGG R00897; MetaNetX MNXR97007

5. Cysteine desulfurase (CYSDSF)
   L-Cysteine ⇌ L-Alanine + Sulfur  (cytosol)
   Genes: k141_93_61
   MetaNetX MNXR138195

6. Cysteine transaminase (CYSTA), EC 2.6.1.1, 2.6.1.3
   2-Oxoglutarate + L-Cysteine → L-Glutamate + Mercaptopyruvate  (cytosol)
   Genes: k141_41_155 or k141_67_227 or k141_84_6
   Rhea 17441, 17442; KEGG R00895, R00896; MetaNetX MNXR96990

7. Cysteine synthase (CYSS_2), EC 2.5.1.47, 2.5.1.65
   O-Acetyl-L-serine + Hydrogen sulfide → Acetate + L-Cysteine + H+  (cytosol)
   Genes: k141_16_120
   Rhea 14829, 14830; KEGG R00897; MetaNetX MNXR97007

8. ASPA2
   3-Sulfino-L-alanine + 2-Oxoglutarate + H+ → 3-Sulfinopyruvate + L-Glutamate  (cytosol)
   Genes: k141_84_6

9. Sulfate adenyltransferase (SADT2), EC 2.7.7.4
   ATP + GTP + H2O + Sulfate → Adenosine 5'-phosphosulfate + GDP + Phosphate + Diphosphate  (cytosol)
   Genes: k141_34_25 and k141_34_26
   MetaNetX MNXR104241

10. Adenylyl-sulfate kinase (ADSK), EC 2.7.1.25
   Adenosine 5'-phosphosulfate + ATP → ADP + H+ + 3'-Phosphoadenylyl sulfate  (cytosol)
   Genes: k141_34_25 or k141_34_27 or (k141_34_25 and k141_34_26)
   Rhea 24152, 24153; KEGG R00509; MetaNetX MNXR95159

11. Phosphoadenylyl-sulfate reductase (thioredoxin) (PAPSR), EC 1.8.4.8
   3'-Phosphoadenylyl sulfate + Reduced thioredoxin → 2 H+ + Adenosine 3',5'-bisphosphate + Sulfite + Oxidized thioredoxin  (cytosol)
   Genes: k141_158_120 or k141_158_218 or k141_57_47
   KEGG R02021; MetaNetX MNXR102376

12. 3',5'-bisphosphate nucleotidase (BPNT), EC 3.1.3.7, 3.1.3.97
   H2O + Adenosine 3',5'-bisphosphate → AMP + Phosphate  (cytosol)
   Genes: k141_34_29
   Rhea 10040, 10041; KEGG R00188; MetaNetX MNXR96321

13. Sulfite reductase (NADPH2) (SULR), EC 1.8.1.2
   5 H+ + 3 NADPH + Sulfite → 3 H2O + Hydrogen sulfide + 3 NADP+  (cytosol)
   Genes: k141_43_128 or k141_88_3
   Rhea 13801, 13802; KEGG R00858; MetaNetX MNXR104650

14. Serine O-acetyltransferase (SERAT), EC 2.3.1.30
   Acetyl-CoA + L-Serine ⇌ O-Acetyl-L-serine + CoA  (cytosol)
   Genes: k141_122_131 or k141_157_15 or k141_34_49
   Rhea 24560, 24561; KEGG R00586; MetaNetX MNXR104275

15. Cysteine synthase  Thiosulfate (AHSERL4), EC 2.5.1.47, 2.5.1.49, 4.2.99.8
   O-Acetyl-L-serine + Reduced thioredoxin + Thiosulfate → Acetate + L-Cysteine + H+ + Sulfite + Oxidized thioredoxin  (cytosol)
   Genes: k141_158_15 or k141_16_120
   KEGG R04859; MetaNetX MNXR95636

16. O-acetyl-L-serine sulfhydrylase (SLCYSS), EC 2.5.1.47
   O-Acetyl-L-serine + Thiosulfate → Acetate + S-Sulfo-L-cysteine  (cytosol)
   Genes: k141_16_120 or k141_170_4
   Rhea 30891, 30892; KEGG R03132; MetaNetX MNXR95415

17. S-sulfo-L-cysteine sulfite lyase (SCYSSL)
   2 Reduced glutathione + S-Sulfo-L-cysteine → L-Cysteine + Oxidized glutathione + H+ + Sulfite  (cytosol)
   MetaNetX MNXR104299

Genes: k141_41_155, k141_84_6, k141_34_25, k141_34_27, k141_34_26, k141_158_15, k141_16_120, k141_174_117, k141_40_199, k141_43_74, k141_122_249, k141_6_28, k141_34_29, k141_155_77, k141_24_4, k141_40_315, k141_41_46, k141_93_61, k141_77_9, k141_67_227, k141_158_120, k141_158_218, k141_57_47, k141_122_131, k141_157_15, k141_34_49, k141_170_4, k141_43_128, k141_88_3